Alginate biosynthesis in an organism or community that the file does not name
Subsystem of SRR9221950.asm1 (Gibbons-Lab/2021_microbiome_course_data), a genome-scale metabolic model of an organism or community that the file does not name. It holds 4 reactions and 1 gene.
The model file names no subsystems; reactions are grouped by the subsystem or pathway that their identifiers have in BiGG, VMH, KEGG or MetaCyc, so a group may be only a fragment of its pathway.

1. GDP mannose 6 dehydrogenase
   GDP-D-mannose + H2O + 2 NAD+ → GDP D mannuronate + 3 H+ + 2 NADH  (cytosol)

2. Prealginate biosynthesis from KT2440
   5 GDP D mannuronate [cytosol] + H2O [cytosol] → 5 GDP [cytosol] + 5 H+ [periplasm] + Prealginate KT2440 beta 1 4 linked copolymers of beta D mannuronic acid 5 units [periplasm]

3. O Acetylation of Alginate  5 units   acetyl coa dependent
   5 Acetyl-CoA [cytosol] + Prealginate KT2440 beta 1 4 linked copolymers of beta D mannuronic acid 5 units [periplasm] → Alginate 5 units of D mannuronate completelly acetylated [periplasm] + 5 CoA [cytosol]
   Genes: k79_116_138

4. Alginate secretion  AlgE dependent
   Alginate 5 units of D mannuronate completelly acetylated [periplasm] → Alginate 5 units of D mannuronate completelly acetylated [extracellular space]